Glutamate metabolism in Streptococcus mutans B
Subsystem of AGORA2 Streptococcus mutans B, a genome-scale metabolic model of Streptococcus mutans B, version 2.01. It holds 7 reactions and 12 genes.

- D-Glutamate <-> 5-Oxo-D-proline + Water in the cytosol. D-Glutamate hydro-lyase (cyclizing), encoded by SMU95_RS06490 or pheA [WP_002264791.1].
- D-Glutamate <-> L-glutamate in the cytosol. glutamate racemase (EC 5.1.1.3), encoded by 857110.3.959.peg.
- 2-Oxoglutarate + L-alanine <-> L-glutamate + Pyruvate in the cytosol. L-Alanine Transaminase (EC 2.6.1.2), encoded by 857110.3.669.peg.
- ATP + L-glutamate + proton <-> ADP + L-Glutamyl 1-phosphate in the cytosol. ATP:L-glutamate 1-phosphotransferase, encoded by SMU95_RS05350 or WP_002262488.1.
- ATP + L-glutamate + Ammonium -> ADP + L-glutamine + proton + hydrogenphosphate in the cytosol. Glutamine Synthetase (EC 6.3.1.2), encoded by 857110.3.804_18.peg.
- 2 L-glutamate + Nicotinamide adenine dinucleotide phosphate <-> 2-Oxoglutarate + L-glutamine + proton + Nicotinamide adenine dinucleotide phosphate - reduced in the cytosol. L-Glutamate:NADP+ oxidoreductase (transaminating) (EC 1.4.1.13), encoded by unknown gene and (SMU95_RS05375 or SMU95_RS05370 or SMU95_RS00835).
- 2-Oxoglutarate + L-glutamine + proton + Nicotinamide adenine dinucleotide - reduced -> 2 L-glutamate + Nicotinamide adenine dinucleotide in the cytosol. glutamate synthase (NADH2) (EC 1.4.1.13), encoded by 857110.3.802_1.peg or 857110.3.803_1.peg.

Genes: 857110.3.669.peg, SMU95_RS05350, WP_002262488.1, 857110.3.804_18.peg, SMU95_RS06490, pheA, SMU95_RS05375, SMU95_RS05370, SMU95_RS00835, 857110.3.959.peg, 857110.3.802_1.peg, 857110.3.803_1.peg